One subsystem of allOutput (diCenzo-GC/S_meliloti_pSymA_swapping), a genome-scale metabolic model of an organism or community that the file does not name: 20 reactions and 33 genes.
The model file names no subsystems; reactions are grouped by the subsystem or pathway that their identifiers have in BiGG, VMH, KEGG or MetaCyc, so a group may be only a fragment of its pathway.

1. ATP:pyruvate O2-phosphotransferase, EC 2.7.1.40
   Pyruvate + ATP ⇌ ADP + Phosphoenolpyruvate  (cytosol)
   Genes: smc04005 or (smc04005)

2. 2-Phospho-D-glycerate hydro-lyase, EC 4.2.1.11
   2-Phospho-D-glycerate ⇌ H2O + Phosphoenolpyruvate  (cytosol)
   Genes: smc01028 or (smc01028)

3. ATP:oxaloacetate carboxy-lyase (transphosphorylating), EC 4.1.1.49
   H+ + ATP + Oxaloacetate → CO2 + ADP + Phosphoenolpyruvate  (cytosol)
   Genes: smc02562 or (smc02562)

4. Ethanol:NAD+ oxidoreductase, EC 1.1.1.1, 1.1.1.71
   NAD + Ethanol ⇌ NADH + H+ + Acetaldehyde  (cytosol)
   Genes: (smc00105 or smc00680 or smc01816 or smc03929 or smc04270 or Annotation_Ak83.CDS.7927 or smc01582) or ((smc00105 or smc00680 or smc01816 or smc03929 or smc04270 or smc01582))

5. Acetaldehyde:NAD+ oxidoreductase, EC 1.2.1.3, 1.2.1.5
   NAD + H2O + Acetaldehyde → NADH + 2 H+ + Acetate  (cytosol)
   Genes: (Annotation_Ak83.CDS.8946 or Annotation_Ak83.CDS.7950) or ((Annotation_Ak83.CDS.8088 or Annotation_Ak83.CDS.9067))

6. Acetate:CoA ligase (AMP-forming), EC 6.2.1.1
   CoA + H+ + ATP + Acetate ⇌ PPi + AMP + Acetyl-CoA  (cytosol)
   Genes: (smc04093 or smc04095 or smc00741) or ((smc04093 or smc04095 or smc00741))

7. acetyl-CoA:enzyme N6-(dihydrolipoyl)lysine S-acetyltransferase, EC 2.3.1.12
   Acetyl-CoA + Dihydrolipoamide ⇌ CoA + S-Acetyldihydrolipoamide  (cytosol)
   Genes: smc01032 or (smc01032)

8. 2-(alpha-Hydroxyethyl)thiamine diphosphate:lipoamide, EC 1.2.4.1
   2-Hydroxyethyl-ThPP + Lipoamide ⇌ TPP + S-Acetyldihydrolipoamide  (cytosol)
   Genes: (smc01031 and smc01030) or ((smc01031 and smc01030))

9. pyruvate:thiamin diphosphate acetaldehydetransferase, EC 1.2.4.1, 2.2.1.6, 4.1.1.1
   TPP + H+ + Pyruvate → CO2 + 2-Hydroxyethyl-ThPP  (cytosol)
   Genes: ((smc01431 and smc01430) or (smc01031 and smc01030)) or (((smc01431 and smc01430) or (smc01031 and smc01030)) or (Annotation_Ak83.CDS.8256))

10. rxn00544, EC 4.1.1.1
   TPP + Acetaldehyde ⇌ 2-Hydroxyethyl-ThPP  (cytosol)
   Genes: Annotation_Ak83.CDS.8256

11. alpha-D-Glucose 1-phosphate 1,6-phosphomutase, EC 5.4.2.2, 5.4.2.5
   Glucose-1-phosphate ⇌ D-glucose-6-phosphate  (cytosol)
   Genes: smc03925 or (smc03925)

12. alpha-D-Glucose 6-phosphate ketol-isomerase, EC 5.1.3.15, 5.3.1.9
   D-glucose-6-phosphate ⇌ beta-D-Glucose 6-phosphate  (cytosol)
   Genes: smc02163 or (smc02163)

13. ATP:D-glucose 6-phosphotransferase, EC 2.7.1.1, 2.7.1.2
   beta-D-Glucose + ATP ⇌ ADP + beta-D-Glucose 6-phosphate  (cytosol)
   Genes: smc02835 or (smc02835)

14. beta-D-Glucose 6-phosphate ketol-isomerase, EC 5.3.1.9
   beta-D-Glucose 6-phosphate ⇌ D-fructose-6-phosphate  (cytosol)
   Genes: smc02163 or (smc02163)

15. 2-Phospho-D-glycerate 2,3-phosphomutase, EC 5.4.2.1, 5.4.2.11, 5.4.2.12
   2-Phospho-D-glycerate ⇌ 3-Phosphoglycerate  (cytosol)
   Genes: (smc02838 or smc00006) or ((smc02838 or smc00006))

16. ATP:3-phospho-D-glycerate 1-phosphotransferase, EC 2.7.2.3
   H+ + 3-Phosphoglycerate + ATP ⇌ ADP + 1,3-Bisphospho-D-glycerate  (cytosol)
   Genes: smc03981 or (smc03981)

17. D-Glyceraldehyde-3-phosphate:NAD+ oxidoreductase(phosphorylating), EC 1.2.1.12, 1.2.1.59
   NAD + Phosphate + Glyceraldehyde3-phosphate ⇌ NADH + 1,3-Bisphospho-D-glycerate  (cytosol)
   Genes: smc03979 or (smc03979)

18. D-Glyceraldehyde-3-phosphate:NADP+ oxidoreductase(phosphorylating), EC 1.2.1.13, 1.2.1.59
   NADPH + 1,3-Bisphospho-D-glycerate → NADP + Phosphate + Glyceraldehyde3-phosphate  (cytosol)
   Genes: smc03979 or (smc03979)

19. D-Glyceraldehyde-3-phosphate ketol-isomerase, EC 5.3.1.1
   Glyceraldehyde3-phosphate ⇌ Glycerone-phosphate  (cytosol)
   Genes: (smc01614 or smc01023) or ((smc01614 or smc01023))

20. alpha-D-Glucose 1-epimerase, EC 5.1.3.3
   D-Glucose ⇌ beta-D-Glucose  (cytosol)
   Genes: smc03798 or (smc03798)

Subsystem: Glycolysis / Gluconeogenesis